# Cardiolipin Biosynthesis CL(22:5(4Z,7Z,10Z,13Z,16Z)/14:0/20:3(11Z,14Z,17Z)/20:2(11Z,14Z)) (SMP0308387)

Organism: Mus musculus
Category: Metabolite Pathway / Metabolic

## Reactions among these elements
1. Dihydroxyacetone phosphate + NADH => Glycerol 3-phosphate + NAD; catalysed by Glycerol-3-phosphate dehydrogenase [NAD(+)], cytoplasmic (Gpd1)
2. Osbondoyl-CoA + Glycerol 3-phosphate => Coenzyme A + LysoPA(22:5(4Z,7Z,10Z,13Z,16Z)/0:0); catalysed by Glycerol-3-phosphate acyltransferase (Gpam)

## Proteins
Glycerol-3-phosphate dehydrogenase [NAD(+)], cytoplasmic (Gpd1, P13707); Glycerol-3-phosphate dehydrogenase [NAD(+)], cytoplasmic (Gpd1, Q5DTS5); 1-Acyl-sn-glycerol-3-phosphate acyltransferase epsilon (Agpat5, Q9D1E8); 1-acyl-sn-glycerol-3-phosphate acyltransferase epsilon (Agpat5, Q8CGN6); Phosphatidate cytidylyltransferase 2 (Cds2, Q99L43); Phosphatidate cytidylyltransferase 2 (Cds2, Q6NSU1); CDP-diacylglycerol--glycerol-3-phosphate 3-phosphatidyltransferase, mitochondrial (Pgs1, Q8BHF7); CDP-diacylglycerol--glycerol-3-phosphate 3-phosphatidyltransferase, mitochondrial (Pgs1, Q8R4R7); Phosphatidylglycerophosphatase and protein-tyrosine phosphatase 1 (Ptpmt1, Q66GT5); Phosphatidylglycerophosphatase and protein-tyrosine phosphatase 1 (Ptpmt1, Q9D622); Glycerol-3-phosphate acyltransferase; Cardiolipin synthase

## Genes in the diagram
Gpam, Crls1

## Metabolites
Coenzyme A; Cytidine monophosphate; Cytidine triphosphate; Dihydroxyacetone phosphate; Glycerol 3-phosphate; Hydrogen Ion; LysoPA(22:5(4Z,7Z,10Z,13Z,16Z)/0:0); NAD; NADH; Osbondoyl-CoA; PA(22:5(4Z,7Z,10Z,13Z,16Z)/14:0); PG(16:0/16:0); Phosphate; Pyrophosphate; Tetradecanoyl-CoA ; Water

## Summary
Cardiolipin (CL) is an important component of the inner mitochondrial membrane where it constitutes about 20% of the total lipid composition. It is essential for the optimal function of numerous enzymes that are involved in mitochondrial energy metabolism (Wikipedia). Cardiolipin biosynthesis occurs mainly in the mitochondria, but there also exists an alternative synthesis route for CDP-diacylglycerol that takes place in the endoplasmic reticulum. This second route may supplement this pathway. All membrane-localized enzymes are coloured dark green in the image. First, dihydroxyacetone phosphate (or glycerone phosphate) from glycolysis is used by the cytosolic enzyme glycerol-3-phosphate dehydrogenase [NAD(+)] to synthesize sn-glycerol 3-phosphate. Second, the mitochondrial outer membrane enzyme glycerol-3-phosphate acyltransferase esterifies an acyl-group to the sn-1 position of sn-glycerol 3-phosphate to form 1-acyl-sn-glycerol 3-phosphate (lysophosphatidic acid or LPA). Third, the enzyme 1-acyl-sn-glycerol-3-phosphate acyltransferase converts LPA into phosphatidic acid (PA or 1,2-diacyl-sn-glycerol 3-phosphate) by esterifying an acyl-group to the sn-2 position of the glycerol backbone. PA is then transferred to the inner mitochondrial membrane to continue cardiolipin synthesis. Fourth, magnesium-dependent phosphatidate cytidylyltransferase catalyzes the conversion of PA into CDP-diacylglycerol. Fifth, CDP-diacylglycerol--glycerol-3-phosphate 3-phosphatidyltransferase synthesizes phosphatidylglycerophosphate (PGP). Sixth, phosphatidylglycerophosphatase and protein-tyrosine phosphatase dephosphorylates PGP to form phosphatidylglycerol (PG). Last, cardiolipin synthase catalyzes the synthesis of cardiolipin by transferring a phosphatidyl group from a second CDP-diacylglycerol to PG. It requires a divalent metal cation cofactor.

## References
PMID 3027100, PMID 3755721, PMID 3015943, PMID 1721057, PMID 16682971, PMID 16141072